Pathway: Degradation of flavonoids - Actinomyces sp. 432
KEGG pathway actz00946
Organism: Actinomyces sp. 432 (Prokaryotes > Bacteria > Actinomycetota > Actinomyces)
Projected from a reference pathway through KEGG orthologs, so not all of it need apply to this organism.
Only part of this genome's gene assignments is listed here.
Class: Metabolism > Biosynthesis of other secondary metabolites

## Reactions
Daidzin => Daidzein. Daidzin + H2O <=> Daidzein + beta-D-Glucose (R13051, EC 3.2.1.21). Catalysed by beta-glucosidase: CWT12_04295, CWT12_07205, CWT12_07210, CWT12_07220, CWT12_07680, CWT12_09785; beta-glucosidase: CWT12_01395, CWT12_01960, CWT12_02005.
Genistin => Genistein. Genistin + H2O <=> Genistein + beta-D-Glucose (R13052, EC 3.2.1.21). Catalysed by beta-glucosidase: CWT12_04295, CWT12_07205, CWT12_07210, CWT12_07220, CWT12_07680, CWT12_09785; beta-glucosidase: CWT12_01395, CWT12_01960, CWT12_02005.
Isoquercitrin => Quercetin. Isoquercitrin + H2O <=> Quercetin + beta-D-Glucose (R13065, EC 3.2.1.21). Catalysed by beta-glucosidase: CWT12_04295, CWT12_07205, CWT12_07210, CWT12_07220, CWT12_07680, CWT12_09785; beta-glucosidase: CWT12_01395, CWT12_01960, CWT12_02005.
Naringenin 7-O-beta-D-glucoside => Naringenin. Naringenin 7-O-beta-D-glucoside + H2O <=> Naringenin + beta-D-Glucose (R13081, EC 3.2.1.21). Catalysed by beta-glucosidase: CWT12_04295, CWT12_07205, CWT12_07210, CWT12_07220, CWT12_07680, CWT12_09785; beta-glucosidase: CWT12_01395, CWT12_01960, CWT12_02005.
